One subsystem of Lactobacillus parabuchneri strain FAM21823 (Tjmoutinho/Lactobacillus), a genome-scale metabolic model of Lentilactobacillus parabuchneri: 6 reactions and 1 gene.
The model file names no subsystems; reactions are grouped by the subsystem or pathway that their identifiers have in BiGG, VMH, KEGG or MetaCyc, so a group may be only a fragment of its pathway.

1. hydroxycinnamoyl-CoA:anthocyanidin 3,5-diglucoside 5-O-glucoside-6'''-O-hydroxycinnamoyltransferase, EC 2.3.1.153
   4-Coumaroyl-CoA + Pelargonin <-> CoA + Pelargonidin 3-O-beta-D-glucoside 5-O-(6-coumaroyl-beta-D-glucoside)  (cytosol)
   Genes: 152331_._17_._peg_._1834

2. hydroxycinnamoyl-CoA:anthocyanidin 3,5-diglucoside 5-O-glucoside-6'''-O-hydroxycinnamoyltransferase, EC 2.3.1.153
   Caffeoyl-CoA + Cyanin <-> CoA + Cyanidin 3-glucoside 5-caffeoylglucoside  (cytosol)
   Genes: 152331_._17_._peg_._1834

3. hydroxycinnamoyl-CoA:anthocyanidin 3,5-diglucoside 5-O-glucoside-6'''-O-hydroxycinnamoyltransferase, EC 2.3.1.153
   Caffeoyl-CoA + Delphin <-> CoA + Delphinidin 3-glucoside 5-caffoyl-glucoside  (cytosol)
   Genes: 152331_._17_._peg_._1834

4. hydroxycinnamoyl-CoA:anthocyanidin 3,5-diglucoside 5-O-glucoside-6'''-O-hydroxycinnamoyltransferase, EC 2.3.1.153
   4-Coumaroyl-CoA + Delphin <-> CoA + Delphinidin 3-O-beta-D-glucoside 5-O-(6-coumaroyl-beta-D-glucoside)  (cytosol)
   Genes: 152331_._17_._peg_._1834

5. hydroxycinnamoyl-CoA:anthocyanidin 3,5-diglucoside 5-O-glucoside-6'''-O-hydroxycinnamoyltransferase, EC 2.3.1.153
   Caffeoyl-CoA + Pelargonin <-> CoA + Pelargonidin 3-glucoside 5-caffeoylglucoside  (cytosol)
   Genes: 152331_._17_._peg_._1834

6. hydroxycinnamoyl-CoA:anthocyanidin 3,5-diglucoside 5-O-glucoside-6'''-O-hydroxycinnamoyltransferase, EC 2.3.1.153
   4-Coumaroyl-CoA + Cyanin <-> CoA + Cyanidin 3-O-beta-D-glucoside 5-O-(6-coumaroyl-beta-D-glucoside)  (cytosol)
   Genes: 152331_._17_._peg_._1834

Subsystem: Anthocyanin biosynthesis